One subsystem of BV (cumbof/muODE), a genome-scale metabolic model of an organism or community that the file does not name: 3 reactions and 2 genes.

- ATP + Formate + Tetrahydrofolate => Phosphate + ADP + 10-Formyltetrahydrofolate in the cytosol. Formate:tetrahydrofolate ligase (ADP-forming) (EC 6.3.4.3), encoded by CP000139_1_3047.
- H2O + 5-10-Methenyltetrahydrofolate <=> H+ + 10-Formyltetrahydrofolate in the cytosol. 5,10-Methenyltetrahydrofolate 5-hydrolase(decyclizing) (EC 3.5.4.9), encoded by CP000139_1_2231.
- NADP + 5-10-Methylenetetrahydrofolate <=> NADPH + 5-10-Methenyltetrahydrofolate in the cytosol. 5,10-methylenetetrahydrofolate:NADP+ oxidoreductase (EC 1.5.1.5), encoded by CP000139_1_2231.

Genes: CP000139_1_3047, CP000139_1_2231

Subsystem: LWP-GS